One subsystem of AGORA2 Staphylococcus epidermidis VCU071, a genome-scale metabolic model of Staphylococcus epidermidis VCU071, version 2.01: 14 reactions and 26 genes.

1. ADP:alpha-D-aldose-1-phosphate adenylyltransferase
   ADP + beta-L-Aldose 1-phosphate ⇌ ADP-aldose + phosphate  (cytosol)
   Genes: WP_002474041.1

2. Amide hydrolase
   Amide + H2O ⇌ R total + Ammonium  (cytosol)
   Genes: (SEVCU071_RS09485 or SEVCU071_RS00285 or SEVCU071_RS05655 or WP_002474824.1) or (WP_002474159.1 or SEVCU071_RS06350 or SEVCU071_RS04675)

3. D-Glyceraldehyde 3-phosphate phosphatase
   L-arginine + Glyceraldehyde 3-phosphate ⇌ H+ + L-N2-(2-Carboxyethyl)arginine + phosphate  (cytosol)
   Genes: WP_002474631.1 or SEVCU071_RS01530 or SEVCU071_RS01635 or WP_002474608.1

4. Carboxylic Acid Dissociation, EC 4.2.1.1
   CO2 + H2O ⇌ H+ + Bicarbonate  (cytosol)

5. alcohol:NAD+ oxidoreductase
   2-Hydroxymethylnaphthalene + NAD+ ⇌ 2-Naphthaldehyde + H+ + NADH  (cytosol)
   Genes: SEVCU071_RS11010 or SEVCU071_RS03000 or WP_002474802.1 or WP_002474078.1

6. alcohol:NAD+ oxidoreductase
   1-Hydroxymethylnaphthalene + NAD+ ⇌ 1-Naphthaldehyde + H+ + NADH  (cytosol)
   Genes: SEVCU071_RS11010 or SEVCU071_RS03000 or WP_002474802.1 or WP_002474078.1

7. primary_alcohol:NAD+ oxidoreductase
   Primary alcohol + NAD+ ⇌ Aldehyde + H+ + NADH  (cytosol)
   Genes: WP_002474802.1 or WP_002474078.1 or SEVCU071_RS03000 or SEVCU071_RS11010

8. 2-Oxo-acid carboxy-lyase
   2-Oxocarboxylate + H+ ⇌ Aldehyde + CO2  (cytosol)
   Genes: SEVCU071_RS05615 or WP_002474027.1

9. [Acetyl-CoA carboxylase] phosphate phosphohydrolase
   [Acetyl-CoA carboxylase] phosphate + H2O ⇌ [Acetyl-CoA carboxylase] + H+ + phosphate  (cytosol)
   Genes: EQW00_RS04890 or WP_002474595.1

10. Peroxidase (Multiple Substrates), EC 1.11.1.21, 1.11.1.6, 1.11.1.7
   Hydrogen peroxide + methanol → formaldehyde + 2 H2O  (cytosol)
   Genes: SEVCU071_RS08635 or WP_002473750.1

11. D-Amino acid:pyruvate aminotransferase
   D-Amino acid + H+ + Pyruvate ⇌ 2-Oxocarboxylate + D-alanine  (cytosol)
   Genes: dat

12. Secondary_alcohol:NAD+ oxidoreductase
   Secondary alcohol + NAD+ ⇌ H+ + Ketone + NADH  (cytosol)
   Genes: SEVCU071_RS11010 or WP_002474802.1 or WP_002474078.1 or SEVCU071_RS03000

13. CTP:D-Tagatose 6-Phosphate 1-Phosphotransferase
   D-tagatofuranose 6-phosphate(2-) + CTP ⇌ D-tagatofuranose 1,6-bisphosphate(4-) + CDP + H+  (cytosol)
   Genes: WP_002474112.1 or SEVCU071_RS04875 or SEVCU071_RS04870

14. ITP:D-Tagatose 6-Phosphate 1-Phosphotransferase
   D-tagatofuranose 6-phosphate(2-) + ITP(3-) ⇌ D-tagatofuranose 1,6-bisphosphate(4-) + H+ + IDP(3-)  (cytosol)
   Genes: SEVCU071_RS04870 or SEVCU071_RS04875 or WP_002474112.1

Subsystem: Miscellaneous